# Sulfur cycle - Clostridium estertheticum
KEGG pathway ceu01320
Organism: Clostridium estertheticum (Prokaryotes > Bacteria > Clostridia > Clostridium)
Projected from a reference pathway through KEGG orthologs, so not all of it need apply to this organism.
Class: Pathway map

Assimilatory sulfate reduction, sulfate => H2S (module M00176, partly present):
1) Sulfate => Adenylyl sulfate. ATP + Sulfate <=> Diphosphate + Adenylyl sulfate (R00529, EC 2.7.7.4). Catalysed by sulfate adenylyltransferase subunit 1: A7L45_10260; sulfate adenylyltransferase subunit 2: A7L45_10255.
2) Adenylyl sulfate => 3'-Phosphoadenylyl sulfate. ATP + Adenylyl sulfate <=> ADP + 3'-Phosphoadenylyl sulfate (R00509, EC 2.7.1.25). Catalysed by adenylylsulfate kinase: A7L45_10240.
3) 3'-Phosphoadenylyl sulfate => Sulfite. Reaction R02021. No gene is listed for this step.
4) Sulfite => Hydrogen sulfide. Hydrogen sulfide + 6 Oxidized ferredoxin + 3 H2O <=> Sulfite + 6 Reduced ferredoxin + 6 H+ (R00859, EC 1.8.7.1). Catalysed by sulfite reductase (ferredoxin): A7L45_06150.

Further reactions:
* Adenylyl sulfate => Sulfite. AMP + Sulfite + FAD <=> Adenylyl sulfate + FADH2 (R08553, EC 1.8.99.2). Catalysed by adenylylsulfate reductase, subunit A: A7L45_10245; adenylylsulfate reductase, subunit B: A7L45_10250.
* Hydrogen sulfide => L-Cysteine. O-Acetyl-L-serine + Hydrogen sulfide <=> L-Cysteine + Acetate (R00897, EC 2.5.1.47). Catalysed by cysteine synthase: A7L45_01395.

Modules complete in this genome:
* Cysteine biosynthesis, serine => cysteine (M00021)
